Fatty acid oxidation in Escherichia coli MP021017 12
Subsystem of AGORA2 Escherichia coli MP021017 12, a genome-scale metabolic model of Escherichia coli MP021017 12, version 2.01. It holds 21 reactions and 21 genes.

- Acetyl-CoA + Butanoyl-CoA ⇌ 3-Oxohexanoyl-CoA + CoA in the cytosol. acetyl-CoA C-acyltransferase (butanoyl-CoA) (r) (EC 2.3.1.16), encoded by (ECMP02101712_RS04275 or ECMP02101712_RS12365 or ECMP02101712_RS11795 or WP_001410657.1 or WP_000438729.1) or (WP_001410577.1 or WP_000656044.1 or ECMP02101712_RS11795 or ECMP02101712_RS04275 or ECMP02101712_RS09460 or ECMP02101712_RS12365).
- Acetyl-CoA + Hexanoyl-CoA (n-C6:0CoA) ⇌ 3-Oxooctanoyl-CoA + CoA in the cytosol. acetyl-CoA C-acyltransferase (hexanoyl-CoA) (r) (EC 2.3.1.16), encoded by ECMP02101712_RS12365 or ECMP02101712_RS04275 or ECMP02101712_RS11795 or WP_001410657.1 or WP_000438729.1.
- Acetyl-CoA + Octanoyl-CoA (n-C8:0CoA) ⇌ 3-Oxodecanoyl-CoA + CoA in the cytosol. acetyl-CoA C-acyltransferase (octanoyl-CoA) (r) (EC 2.3.1.16), encoded by WP_000438729.1 or WP_001410657.1 or ECMP02101712_RS11795 or ECMP02101712_RS04275 or ECMP02101712_RS12365.
- Acetyl-CoA + Decanoyl-CoA (n-C10:0CoA) ⇌ 3-Oxododecanoyl-CoA + CoA in the cytosol. acetyl-CoA C-acyltransferase (decanoyl-CoA) (r) (EC 2.3.1.16), encoded by ECMP02101712_RS12365 or ECMP02101712_RS04275 or ECMP02101712_RS11795 or WP_001410657.1 or WP_000438729.1.
- Acetyl-CoA + Dodecanoyl-CoA (n-C12:0CoA) ⇌ 3-Oxotetradecanoyl-CoA + CoA in the cytosol. acetyl-CoA C-acyltransferase (dodecanoyl-CoA) (r) (EC 2.3.1.16), encoded by WP_001410657.1 or WP_000438729.1 or ECMP02101712_RS12365 or ECMP02101712_RS04275 or ECMP02101712_RS11795.
- Acetyl-CoA + Tetradecanoyl-CoA (n-C14:0CoA) ⇌ 3-oxopalmitoyl-CoA(4-) + CoA in the cytosol. acetyl-CoA C-acyltransferase (tetradecanoyl-CoA) (r) (EC 2.3.1.16), encoded by WP_001410657.1 or WP_000438729.1 or ECMP02101712_RS04275 or ECMP02101712_RS12365 or ECMP02101712_RS11795.
- H2O + O-Acylcarnitine ⇌ R total + L-Carnitine + H+ in the cytosol. O-Acylcarnitine acylhydrolase, encoded by WP_000815435.1 or ECMP02101712_RS19575.
- L-Carnitine + crotonobetainyl-CoA ⇌ L-Carnitinyl-CoA + crotonobetaine in the cytosol. crotonobetainyl-CoA: carnitine CoA transferase (EC 2.8.3.21), encoded by ECMP02101712_RS22685.
- gamma-butyrobetainyl-CoA + NAD+ ⇌ crotonobetainyl-CoA + H+ + NADH in the cytosol. Butyrobetainyl-CoA conversion to crotonobetainyl-CoA, no gene assigned.
- cis,cis-11,14-eicosadienoyl-CoA + H2O → CoA + Cis,Cis-11,14-Eicosadienoic Acid + H+ in the cytosol. Acylcoa Hydrolase, Cis, Cis-11, 14-Eicosadienoyl Coenzyme A, encoded by ECMP02101712_RS12720 or ECMP02101712_RS21455.
- (13Z,16Z)-Docosadi-13,16-enoyl-CoA + H2O ⇌ CoA + 13,16-Docosadienoic acid + 2 H+ in the cytosol. (13Z,16Z)-Docosadi-13,16-enoyl-CoA hydrolase, encoded by ECMP02101712_RS12720 or ECMP02101712_RS21455.
- H2O + Octanoyl-ACP (n-C8:0ACP) → acyl carrier protein + H+ + octanoate (n-C8:0) in the cytosol. fatty-acyl-ACP hydrolase (EC 3.1.2.21), encoded by ECMP02101712_RS21455 or ECMP02101712_RS12720.
- acyl carrier protein + Acetyl-CoA ⇌ Acetyl-ACP + CoA in the cytosol. Acetyl Coenzyme A Acp Transacylase (EC 2.3.1.38), encoded by ECMP02101712_RS17905 and ECMP02101712_RS17885.
- Decanoyl-ACP (n-C10:0ACP) + H2O ⇌ acyl carrier protein + caprate + H+ in the cytosol. fatty-acyl-ACP hydrolase, encoded by ECMP02101712_RS21455 or ECMP02101712_RS12720.
- acyl carrier protein + Malonyl-CoA ⇌ CoA + Malonyl-[acyl-carrier protein] in the cytosol. Malonyl Coenzyme A-Acp Transacylase (EC 2.3.1.85), encoded by ECMP02101712_RS17900.
- (S)-3-Hydroxyacyl-CoA + NAD+ ⇌ 3-Oxoacyl-CoA + H+ + NADH in the cytosol. (3S)-3-Hydroxyacyl-CoA:NAD+ oxidoreductase, encoded by ECMP02101712_RS04270 or ECMP02101712_RS11800.
- clupanodonyl CoA + H2O → clupanodonic acid + CoA + H+ in the cytosol. Palmitoyl Coenzyme A Hydrolase (EC 3.1.2.2), encoded by ECMP02101712_RS12720 or ECMP02101712_RS21455.
- 11Z,14Z,17Z-Eicosatrienoyl Coenzyme A + H2O → 11,14,17-Eicosatrienoic acid + CoA + H+ in the cytosol. Palmitoyl Coenzyme A Hydrolase (EC 3.1.2.2), encoded by ECMP02101712_RS12720 or ECMP02101712_RS21455.
- adrenyl coenzyme A + H2O → adrenic acid + CoA + H+ in the cytosol. Palmitoyl Coenzyme A Hydrolase (EC 3.1.2.2), encoded by ECMP02101712_RS21455 or ECMP02101712_RS12720.
- O2 + Palmitoyl-CoA (n-C16:0CoA) + All-trans-Retinol → Retinyl Palmitate + CoA + H2O in the cytosol. Palmitoyl-CoA:retinol O-acyltransferase, encoded by WP_000086722.1 or ECMP02101712_RS12025.
- H2O + leukotriene C4(2-) ⇌ L-glutamate + Leukotriene D4 in the cytosol. (5-Glutamyl)-Peptide:Amino-Acid 5-Glutamyltransferase Arachidonic Acid Metabolism (EC 3.4.19.14), encoded by WP_001408802.1.